Threonine and Lysine Metabolism in Synechococcus elongatus PCC 7942 = FACHB-805
Subsystem of synechococcus_standard_minmedia (Robaina/cgem_galapagos), a genome-scale metabolic model of Synechococcus elongatus PCC 7942 = FACHB-805. It holds 5 reactions and 1 gene.
The model file names no subsystems; reactions are grouped by the subsystem or pathway that their identifiers have in BiGG, VMH, KEGG or MetaCyc, so a group may be only a fragment of its pathway.

- ATP + L-Homoserine => ADP + H+ + O-Phospho-L-homoserine in the cytosol. Homoserine kinase (EC 2.7.1.39), encoded by None.
- H2O + O-Phospho-L-homoserine => Orthophosphate + L-Threonine in the cytosol. Threonine synthase (EC 4.2.3.1), encoded by None or None.
- L-Aspartate + ATP => 4-Phospho-L-aspartate + ADP in the cytosol. Aspartate kinase (EC 2.7.2.4), encoded by None.
- LL-2,6-Diaminoheptanedioate <=> meso-2,6-Diaminoheptanedioate in the cytosol. Diaminopimelate epimerase (EC 5.1.1.7), encoded by None.
- meso-2,6-Diaminoheptanedioate + H+ => CO2 + L-Lysine in the cytosol. Diaminopimelate decarboxylase (EC 4.1.1.20), encoded by None.